methylerythritol phosphate pathway I in an organism or community that the file does not name
Subsystem of Rectum.out.p_ctg.gfa.seq.fa.len.circular.fa.179 (ParkinsonLab/ChickenGIT_modeling), a genome-scale metabolic model of an organism or community that the file does not name. It holds 7 reactions and 3 genes.

reaction | equation | compartment | EC | gene rule | PMID
rxn03909_c0: 1-Deoxy-D-xylulose-5-phosphate pyruvate-lyase (carboxylating) | H+ + Pyruvate + Glyceraldehyde3-phosphate → CO2 + 1-deoxy-D-xylulose5-phosphate | cytosol | 2.2.1.7, 4.1.3.37 | Rectum_out_p_ctg_gfa_seq_fa_len_circular_1258702_1260534 | -
rxn05293_c0: 2C-methyl-D-erythritol 2,4 cyclodiphosphate dehydratase | H+ + NADH + 2-C-methyl-D-erythritol2-4-cyclodiphosphate → H2O + NAD + 1-Hydroxy-2-methyl-2-butenyl 4-diphosphate | cytosol | 1.17.7.3 | Rectum_out_p_ctg_gfa_seq_fa_len_circular_987006_988037 | -
rxn04113_c0: isopentenyl-diphosphate:NAD(P)+ oxidoreductase | H+ + NADPH + 1-Hydroxy-2-methyl-2-butenyl 4-diphosphate → H2O + NADP + Isopentenyldiphosphate | cytosol | 1.17.7.4, 1.17.1.2 | Rectum_out_p_ctg_gfa_seq_fa_len_circular_988064_988897 | -
rxn04996_c0: dimethyallyl diphosphate:NADP+ oxidoreductase | H+ + NADPH + 1-Hydroxy-2-methyl-2-butenyl 4-diphosphate → H2O + NADP + DMAPP | cytosol | 1.17.7.4, 1.17.1.2 | Rectum_out_p_ctg_gfa_seq_fa_len_circular_988064_988897 | -
rxn08352_c0: 1-hydroxy-2-methyl-2-(E)-butenyl 4-diphosphate reductase (dmpp) | H2O + NAD + DMAPP → H+ + NADH + 1-Hydroxy-2-methyl-2-butenyl 4-diphosphate | cytosol | 1.17.7.4, 1.17.1.2 | Rectum_out_p_ctg_gfa_seq_fa_len_circular_988064_988897 | -
rxn08756_c0: isopentenyl-diphosphate:NAD+ oxidoreductase | H+ + NADH + 1-Hydroxy-2-methyl-2-butenyl 4-diphosphate → H2O + NAD + Isopentenyldiphosphate | cytosol | 1.17.7.4, 1.17.1.2 | Rectum_out_p_ctg_gfa_seq_fa_len_circular_988064_988897 | -
rxn26477_c0: (E)-4-hydroxy-3-methylbut-2-enyl-diphosphate synthase | 2 H+ + 2-C-methyl-D-erythritol2-4-cyclodiphosphate + 2 Reducedferredoxin → H2O + 1-Hydroxy-2-methyl-2-butenyl 4-diphosphate + 2 Oxidizedferredoxin | cytosol | 1.17.7.3 | Rectum_out_p_ctg_gfa_seq_fa_len_circular_987006_988037 | -

Genes: Rectum_out_p_ctg_gfa_seq_fa_len_circular_1258702_1260534, Rectum_out_p_ctg_gfa_seq_fa_len_circular_988064_988897, Rectum_out_p_ctg_gfa_seq_fa_len_circular_987006_988037